Squalene and cholesterol synthesis in Escherichia coli
Subsystem of Escherichia_coli_str_K_12_substr_MG1655.mat&Lactobacillus_plantarum_JDM1.mat (Aruldoss-Immanuel/Community_model), a genome-scale metabolic model of Escherichia coli. It holds 6 reactions and 6 genes.

1. Isopentenyl-Diphosphate D-Isomerase
   Isopentenyl diphosphate <-> Dimethylallyl diphosphate  (c org1)
   Genes: 511145.12.peg.2982_org1

2. Hydroxymethylglutaryl CoA synthase
   CoA + H+ + Hydroxymethylglutaryl-CoA <-> Acetoacetyl-CoA + Acetyl-CoA + H2O  (c org2)
   Genes: 644042.15.peg.1771_org2

3. Mevalonate Kinase (ATP) Cytosol
   ATP + (R)-mevalonate -> (R)-5-phosphonatomevalonate(3-) + ADP + H+  (c org2)
   Genes: 644042.15.peg.1495_org2

4. Phosphomevalonate Kinase, Cytosol
   (R)-5-phosphonatomevalonate(3-) + ATP -> (R)-5-Diphosphomevalonate + ADP  (c org2)
   Genes: 644042.15.peg.1493_org2

5. Diphosphomevalonate Decarboxylase, Cytosol
   (R)-5-Diphosphomevalonate + ATP -> ADP + CO2 + Isopentenyl diphosphate + phosphate  (c org2)
   Genes: 644042.15.peg.1494_org2

6. Isopentenyl-Diphosphate D-Isomerase
   Isopentenyl diphosphate <-> Dimethylallyl diphosphate  (c org2)
   Genes: 644042.15.peg.1492_org2